Model Exported from COBRA Toolbox (emilpaulitz/PCM): porphyrin and chlorophyll metabolism
Organism: an organism or community that the file does not name
61 reactions and 28 genes.

reaction | equation | compartment | EC | gene rule | PMID
CPPGO_h_EXP_1: coproporphyrinogen III oxidase d0 | O2, oxygen + 2 H+, proton + Coproporphyrinogen_III + 0.639149 prot_G00237 → 2 H2O, water + Protoporphyrinogen_IX + 2 CO2, carbon dioxide | chloroplast | 1.3.3.3 | ATShahdara_1G12360 | -
MgPPL_h_EXP_1: Mg-protoporphyrin IX magnesio-lyase d0 | H2O, water + Adenosine 5-triphosphate + Magnesium_cation + Protoporphyrin + 643.889 prot_G00259 + 357.426 prot_G01027 + 1190.72 prot_G01284 → Adenosine 5-diphosphate + Orthophosphate + 3 H+, proton + Magnesium_protoporphyrin | chloroplast | 6.6.1.1 | ATShahdara_1G17260 and ATShahdara_4G25690 and ATShahdara_5G21450 | -
MgPPL_h_REV_EXP_1: Mg-protoporphyrin_IX_magnesio-lyase_d0 (reversible) | Adenosine 5-diphosphate + Orthophosphate + 3 H+, proton + Magnesium_protoporphyrin + 643.889 prot_G00259 + 357.426 prot_G01027 + 1190.72 prot_G01284 → H2O, water + Adenosine 5-triphosphate + Magnesium_cation + Protoporphyrin | chloroplast | 6.6.1.1 | ATShahdara_1G17260 and ATShahdara_4G25690 and ATShahdara_5G21450 | -
MgPPL_h_EXP_2: Mg-protoporphyrin IX magnesio-lyase d0 | H2O, water + Adenosine 5-triphosphate + Magnesium_cation + Protoporphyrin + 64.3889 prot_G00259 + 119.072 prot_G01284 + 35.6454 prot_G01416 → Adenosine 5-diphosphate + Orthophosphate + 3 H+, proton + Magnesium_protoporphyrin | chloroplast | 6.6.1.1 | ATShahdara_1G17260 and ATShahdara_5G21450 and ATShahdara_5G45060 | -
MgPPL_h_REV_EXP_2: Mg-protoporphyrin_IX_magnesio-lyase_d0 (reversible) | Adenosine 5-diphosphate + Orthophosphate + 3 H+, proton + Magnesium_protoporphyrin + 643.889 prot_G00259 + 1190.72 prot_G01284 + 356.454 prot_G01416 → H2O, water + Adenosine 5-triphosphate + Magnesium_cation + Protoporphyrin | chloroplast | 6.6.1.1 | ATShahdara_1G17260 and ATShahdara_5G21450 and ATShahdara_5G45060 | -
R00078_REV_EXP_1: Fe(II):oxygen oxidoreductase; (reversible) | 2 H2O, water + 4 Fe3+ + 0.364046 prot_Q9S756 → O2, oxygen + 4 H+, proton + 4 Fe2+ | chloroplast | 1.16.3.1 | At2g40300 | -
CPPGO_h_EXP_2: coproporphyrinogen III oxidase d0 | O2, oxygen + 2 H+, proton + Coproporphyrinogen_III + 0.604236 prot_G01164 → 2 H2O, water + Protoporphyrinogen_IX + 2 CO2, carbon dioxide | chloroplast | 1.3.3.3 | ATShahdara_4G13440 | -
R00078_REV_EXP_2: Fe(II):oxygen oxidoreductase; (reversible) | 2 H2O, water + 4 Fe3+ + 0.355882 prot_Q9SRL5 → O2, oxygen + 4 H+, proton + 4 Fe2+ | chloroplast | 1.16.3.1 | At3g11050 | -
MgPPOR_h1: magnesium-protoporphyrin IX monomethyl ester (oxidative) cyclase | NADPH + O2, oxygen + H+, proton + Magnesium protoporphyrin monomethyl ester + 1.24699 prot_G00874 → H2O, water + NADP+ + 13(1)-Hydroxy-magnesium-protoporphyrin IX 13-monomethyl ester | chloroplast | 1.14.13.81 | ATShahdara_3G52560 | -
R00078_REV_EXP_3: Fe(II):oxygen oxidoreductase; (reversible) | 2 H2O, water + 4 Fe3+ + 0.361638 prot_Q9LYN2 → O2, oxygen + 4 H+, proton + 4 Fe2+ | chloroplast | 1.16.3.1 | At3g56090 | -
MgPPOR_h2: magnesium-protoporphyrin IX monomethyl ester (oxidative) cyclase | NADPH + O2, oxygen + H+, proton + 13(1)-Hydroxy-magnesium-protoporphyrin IX 13-monomethyl ester + 1.24699 prot_G00874 → 2 H2O, water + NADP+ + 13(1)-Oxo-magnesium-protoporphyrin IX 13-monomethyl ester | chloroplast | 1.14.13.81 | ATShahdara_3G52560 | -
R00078_REV_EXP_4: Fe(II):oxygen oxidoreductase; (reversible) | 2 H2O, water + 4 Fe3+ + 0.353373 prot_Q39101 → O2, oxygen + 4 H+, proton + 4 Fe2+ | chloroplast | 1.16.3.1 | At5g01600 | -
MgPPOR_h3: magnesium-protoporphyrin IX monomethyl ester (oxidative) cyclase | NADPH + O2, oxygen + 13(1)-Oxo-magnesium-protoporphyrin IX 13-monomethyl ester + 1.24699 prot_G00874 → 2 H2O, water + NADP+ + Divinylprotochlorophyllide | chloroplast | 1.14.13.81 | ATShahdara_3G52560 | -
UBIS_h: uroporphyrinogen I synthetase d0 | H2O, water + 4 Porphobilinogen + 37.9278 prot_G01288 → Hydroxymethylbilane + 4 Ammonia | chloroplast | 2.5.1.61 | ATShahdara_5G16960 | -
UROS_h: URO-synthase_d0 | Hydroxymethylbilane + 0.00887047 prot_G00589 → H2O, water + Uroporphyrinogen_III | chloroplast | 4.2.1.75 | ATShahdara_2G25230 | -
UROS_h_REV: URO-synthase_d0 (reversible) | H2O, water + Uroporphyrinogen_III + 0.00887047 prot_G00589 → Hydroxymethylbilane | chloroplast | 4.2.1.75 | ATShahdara_2G25230 | -
UPPD_h_EXP_1: uroporphyrinogen III decarboxylase d0 | 4 H+, proton + Uroporphyrinogen_III + 31.877 prot_G00583 → Coproporphyrinogen_III + 4 CO2, carbon dioxide | chloroplast | 4.1.1.37 | ATShahdara_2G38560 | -
UPPD_h_EXP_2: uroporphyrinogen III decarboxylase d0 | 4 H+, proton + Uroporphyrinogen_III + 33.8906 prot_G00719 → Coproporphyrinogen_III + 4 CO2, carbon dioxide | chloroplast | 4.1.1.37 | ATShahdara_3G18640 | -
R06286_REV_EXP_1: chlorophyllide-a:NADP+ 7,8-oxidoreductase (reversible) | NADPH + 3 H+, proton + Divinylprotochlorophyllide + 173.099 prot_G01047 → NADP+ + Divinyl chlorophyllide a | chloroplast | 1.3.1.33 | ATShahdara_4G34380 | -
R06272: chlorophyllide-a:NADP+ oxidoreductase | NADPH + Divinyl chlorophyllide a + 1.95861 prot_G01335 → NADP+ + H+, proton + Chlorophyllide a | chloroplast | 1.3.1.75 | ATShahdara_5G26270 | -
ChlPLbR_h3_REV: chlorophyllide_b_reductase_d0 (reversible) | NADH + H+, proton + Chlorophyllide_b + 0.00220515 prot_G01229 → 7(1)-Hydroxychlorophyllide_a + NAD+ | chloroplast | 1.1.1.294 | ATShahdara_5G13670 | -
ChlPLbR_h3: chlorophyllide b reductase d0 | 7(1)-Hydroxychlorophyllide_a + NAD+ + 229.355 prot_G01229 → NADH + H+, proton + Chlorophyllide_b | chloroplast | 1.1.1.294 | ATShahdara_5G13670 | -
ChlPLbR_h4_REV: chlorophyllide_b_reductase_d0 (reversible) | NADPH + H+, proton + Chlorophyllide_b + 215.44 prot_G01229 → NADP+ + 7(1)-Hydroxychlorophyllide_a | chloroplast | 1.1.1.294 | ATShahdara_5G13670 | -
ChlPLbR_h4: chlorophyllide b reductase d0 | NADP+ + 7(1)-Hydroxychlorophyllide_a + 183.894 prot_G01229 → NADPH + H+, proton + Chlorophyllide_b | chloroplast | 1.1.1.294 | ATShahdara_5G13670 | -
ChlS_h1: chlorophyll synthase | H+, proton + Chlorophyllide a + [PR010401] Phytyl_diphosphate + 0.00490092 prot_G00816 → Diphosphate, Pyrophosphate + [PR010401] Chlorophyll_a | chloroplast | 2.5.1.62 | ATShahdara_3G47590 | -
ChlS_h1_REV: chlorophyll synthase (reversible) | Diphosphate, Pyrophosphate + [PR010401] Chlorophyll_a + 0.00490092 prot_G00816 → H+, proton + Chlorophyllide a + [PR010401] Phytyl_diphosphate | chloroplast | 2.5.1.62 | ATShahdara_3G47590 | -
ChlS_h2: chlorophyll synthase | 2 H+, proton + [PR010401] Phytyl_diphosphate + Chlorophyllide_b + 0.00490092 prot_G00816 → Diphosphate, Pyrophosphate + [PR010401] Chlorophyll_b | chloroplast | 2.5.1.62 | ATShahdara_3G47590 | -
ChlS_h2_REV: chlorophyll synthase (reversible) | Diphosphate, Pyrophosphate + [PR010401] Chlorophyll_b + 0.00490092 prot_G00816 → 2 H+, proton + [PR010401] Phytyl_diphosphate + Chlorophyllide_b | chloroplast | 2.5.1.62 | ATShahdara_3G47590 | -
R00078_EXP_1: Fe(II):oxygen oxidoreductase; | O2, oxygen + 4 H+, proton + 4 Fe2+ + 2.0623 prot_Q9S756 → 2 H2O, water + 4 Fe3+ | chloroplast | 1.16.3.1 | At2g40300 | -
R00078_EXP_2: Fe(II):oxygen oxidoreductase; | O2, oxygen + 4 H+, proton + 4 Fe2+ + 2.01606 prot_Q9SRL5 → 2 H2O, water + 4 Fe3+ | chloroplast | 1.16.3.1 | At3g11050 | -
R00078_EXP_3: Fe(II):oxygen oxidoreductase; | O2, oxygen + 4 H+, proton + 4 Fe2+ + 2.04866 prot_Q9LYN2 → 2 H2O, water + 4 Fe3+ | chloroplast | 1.16.3.1 | At3g56090 | -
R00078_EXP_4: Fe(II):oxygen oxidoreductase; | O2, oxygen + 4 H+, proton + 4 Fe2+ + 2.00185 prot_Q39101 → 2 H2O, water + 4 Fe3+ | chloroplast | 1.16.3.1 | At5g01600 | -
R00310_REV_EXP_1: protoheme ferro-lyase (protoporphyrin-forming) (reversible) | Heme + 2 H+, proton + 0.0271164 prot_O04921 → Protoporphyrin + Fe2+ | chloroplast | 4.98.1.1 | At2g30390 | -
R00310_EXP_1: protoheme ferro-lyase (protoporphyrin-forming) | Protoporphyrin + Fe2+ + 183.091 prot_O04921 → Heme + 2 H+, proton | chloroplast | 4.98.1.1 | At2g30390 | -
R00310_REV_EXP_2: protoheme ferro-lyase (protoporphyrin-forming) (reversible) | Heme + 2 H+, proton + 0.02492 prot_P42043 → Protoporphyrin + Fe2+ | chloroplast | 4.98.1.1 | At5g26030 | -
R00310_EXP_2: protoheme ferro-lyase (protoporphyrin-forming) | Protoporphyrin + Fe2+ + 40.071 prot_P42043 → Heme + 2 H+, proton | chloroplast | 4.98.1.1 | At5g26030 | -
R03845_REV_EXP_1: Chlorophyllide-a:NADP+ 7,8-oxidoreductase (reversible) | NADPH + H+, proton + Protochlorophyllide + 60.8468 prot_G01047 → NADP+ + Chlorophyllide a | chloroplast | 1.3.1.33 | ATShahdara_4G34380 | -
R03845_EXP_1: Chlorophyllide-a:NADP+ 7,8-oxidoreductase | NADP+ + Chlorophyllide a + 173.099 prot_G01047 → NADPH + H+, proton + Protochlorophyllide | chloroplast | 1.3.1.33 | ATShahdara_4G34380 | -
R03845_REV_EXP_2: Chlorophyllide-a:NADP+ 7,8-oxidoreductase (reversible) | NADPH + H+, proton + Protochlorophyllide + 61.5135 prot_G01564 → NADP+ + Chlorophyllide a | chloroplast | 1.3.1.33 | ATShahdara_5G53010 | -
R03845_EXP_2: Chlorophyllide-a:NADP+ 7,8-oxidoreductase | NADP+ + Chlorophyllide a + 174.995 prot_G01564 → NADPH + H+, proton + Protochlorophyllide | chloroplast | 1.3.1.33 | ATShahdara_5G53010 | -
R04109: L-glutamate-semialdehyde: NADP+ oxidoreductase(L-glutamyl-tRNA(Glu)-forming) | NADPH + H+, proton + L-Glutamyl-tRNA(Glu) + 0.447731 prot_standard → NADP+ + S-4-Amino-5-oxopentanoate + tRNA(Glu) | chloroplast | 1.2.1.70 | - | -
R02272_EXP_1: (S)-4-Amino-5-oxopentanoate 4,5-aminomutase | S-4-Amino-5-oxopentanoate + 12.1743 prot_G00846 → 5-Aminolevulinate | chloroplast | 5.4.3.8 | ATShahdara_3G44640 | -
PPBS_h: porphobilinogen synthase | 2 5-Aminolevulinate + 0.671153 prot_G00053 → 2 H2O, water + H+, proton + Porphobilinogen | chloroplast | 4.2.1.24 | ATShahdara_1G62290 | -
R06272_REV: chlorophyllide-a:NADP+ oxidoreductase (reversible) | NADP+ + H+, proton + Chlorophyllide a + 3.00781 prot_G01335 → NADPH + Divinyl chlorophyllide a | chloroplast | 1.3.1.75 | ATShahdara_5G26270 | -
R06286_EXP_1: chlorophyllide-a:NADP+ 7,8-oxidoreductase | NADP+ + Divinyl chlorophyllide a + 173.099 prot_G01047 → NADPH + 3 H+, proton + Divinylprotochlorophyllide | chloroplast | 1.3.1.33 | ATShahdara_4G34380 | -
R06286_REV_EXP_2: chlorophyllide-a:NADP+ 7,8-oxidoreductase (reversible) | NADPH + 3 H+, proton + Divinylprotochlorophyllide + 174.995 prot_G01564 → NADP+ + Divinyl chlorophyllide a | chloroplast | 1.3.1.33 | ATShahdara_5G53010 | -
R06286_EXP_2: chlorophyllide-a:NADP+ 7,8-oxidoreductase | NADP+ + Divinyl chlorophyllide a + 174.995 prot_G01564 → NADPH + 3 H+, proton + Divinylprotochlorophyllide | chloroplast | 1.3.1.33 | ATShahdara_5G53010 | -
R06896: chlorophyllide-a:NADP+ oxidoreductase | NADPH + H+, proton + Divinylprotochlorophyllide + 1.95861 prot_G01335 → NADP+ + Protochlorophyllide | chloroplast | 1.3.1.75 | ATShahdara_5G26270 | -
R08203: chlorophyllide-a,NADPH:oxygen 7(1)-oxidoreductase (hydroxylating) | NADPH + O2, oxygen + H+, proton + Chlorophyllide a + 1.51618 prot_G00009 → H2O, water + NADP+ + 7(1)-Hydroxychlorophyllide_a | chloroplast | 1.14.13.122 | ATShahdara_1G42690 | -
R08204: 7(1)-hydroxychlorophyllide-a,NADPH:oxygen 7(1)-oxidoreductase | NADPH + O2, oxygen + H+, proton + 7(1)-Hydroxychlorophyllide_a + 1.51618 prot_G00009 → 2 H2O, water + NADP+ + Chlorophyllide_b | chloroplast | 1.14.13.122 | ATShahdara_1G42690 | -
R10080: chlorophyllide-a oxygenase | 2 NADPH + 2 O2, oxygen + 2 H+, proton + Chlorophyllide a + 1.51618 prot_G00009 → 3 H2O, water + 2 NADP+ + Chlorophyllide_b | chloroplast | 1.14.13.122 | ATShahdara_1G42690 | -
R02272_EXP_2: (S)-4-Amino-5-oxopentanoate 4,5-aminomutase | S-4-Amino-5-oxopentanoate + 12.217 prot_G01433 → 5-Aminolevulinate | chloroplast | 5.4.3.8 | ATShahdara_5G62030 | -
R04109_REV: L-glutamate-semialdehyde: NADP+ oxidoreductase(L-glutamyl-tRNA(Glu)-forming) (reversible) | NADP+ + S-4-Amino-5-oxopentanoate + 0.447731 prot_standard + tRNA(Glu) → NADPH + H+, proton + L-Glutamyl-tRNA(Glu) | chloroplast | 1.2.1.70 | - | -
GtRNAS_h: glutamate-tRNA synthetase | Adenosine 5-triphosphate + Glutamate + 0.447731 prot_standard + tRNA(Glu) → Adenosine 5-monophosphate + Diphosphate, Pyrophosphate + L-Glutamyl-tRNA(Glu) | chloroplast | 6.1.1.17 | - | -
ChlPLbR_h1_REV: chlorophyllide_b_reductase_d0 (reversible) | NADH + [PR010401] Chlorophyll_b + 0.00220515 prot_G01229 → 7(1)-Hydroxychlorophyll_a + NAD+ | chloroplast | 1.1.1.294 | ATShahdara_5G13670 | -
ChlPLbR_h1: chlorophyllide b reductase d0 | 7(1)-Hydroxychlorophyll_a + NAD+ + 229.355 prot_G01229 → NADH + [PR010401] Chlorophyll_b | chloroplast | 1.1.1.294 | ATShahdara_5G13670 | -
ChlPLbR_h2_REV: chlorophyllide_b_reductase_d0 (reversible) | NADPH + [PR010401] Chlorophyll_b + 215.44 prot_G01229 → NADP+ + 7(1)-Hydroxychlorophyll_a | chloroplast | 1.1.1.294 | ATShahdara_5G13670 | -
ChlPLbR_h2: chlorophyllide b reductase d0 | NADP+ + 7(1)-Hydroxychlorophyll_a + 183.894 prot_G01229 → NADPH + [PR010401] Chlorophyll_b | chloroplast | 1.1.1.294 | ATShahdara_5G13670 | -
R03222: protoporphyrinogen-IX:oxygen oxidoreductase | 3 O2, oxygen + Protoporphyrinogen_IX + 2.22292 prot_G01157 → 3 Hydrogen peroxide + Protoporphyrin | chloroplast | 1.3.3.4 | ATShahdara_4G11820 | -
R04237: S-adenosyl-L-methionine:magnesium-protoporphyrin-IX O-methyltransferase | Magnesium_protoporphyrin + S-Adenosylmethionine + 55.8611 prot_G01083 → Magnesium protoporphyrin monomethyl ester + Adenosylhomocysteine | chloroplast | 2.1.1.11 | ATShahdara_4G31980 | -
R04237_REV: S-adenosyl-L-methionine:magnesium-protoporphyrin-IX O-methyltransferase (reversible) | Magnesium protoporphyrin monomethyl ester + Adenosylhomocysteine + 55.8611 prot_G01083 → Magnesium_protoporphyrin + S-Adenosylmethionine | chloroplast | 2.1.1.11 | ATShahdara_4G31980 | -